HEME DEGRADATION in an organism or community that the file does not name
Subsystem of iCHOv1 (SBRG/bigg_models_data), a genome-scale metabolic model of an organism or community that the file does not name. It holds 3 reactions and 4 genes.

1. Heme oxygenase 1 (HOXG), EC 1.14.99.3
   3 O2 + 5 H+ + 3 NADPH(-4) + Protoheme -> 3 NADP(-3) + 3 H2O + carbon monoxide + Fe2+ + Biliverdin(2-); Dehydrobilirubin  (cytosol)
   Genes: (100756872) or (100773727)

2. Nad(p)h biliverdin reductase (BILIRED), EC 1.3.1.24
   H+ + NADPH(-4) + Biliverdin(2-); Dehydrobilirubin -> NADP(-3) + bilirubin(2-)  (cytosol)
   Genes: (100768929) or (100751522)

3. Nadh biliverdin reductase (BILIRED2), EC 1.3.1.24
   H+ + NADH(2-) + Biliverdin(2-); Dehydrobilirubin -> NAD(1-) + bilirubin(2-)  (cytosol)
   Genes: (100768929) or (100751522)